AGORA2 Enterococcus faecium 1230933: Others
Organism: Enterococcus faecium 1230933
4 reactions and 10 genes.

1. Malonate decarboxylase, EC 4.1.1.89
   Malonate + proton → Acetate + Carbon dioxide  (cytosol)
   Genes: EFPG_RS05260 and unknown genes and EFPG_RS05255 and EFPG_RS05250 and EFPG_RS05265
   MetaNetX MNXR8903

2. Trimetaphosphate hydrolase
   Water + Trimetaphosphate ⇌ proton + triphosphate(5-)  (cytosol)
   Genes: E6A31_RS12765

3. triphosphoribosyl-dephospho-CoA synthase
   ATP + Dephospho-CoA + proton ⇌ Adenine + 2-(5-triphosphoribosyl)-3-dephospho-CoA  (cytosol)
   Genes: upp or WP_002294855.1 or EFPG_RS01600 or EFPG_RS10670

4. Peptide-methionine thioredoxin-disulfide S-oxidoreductase
   Water + Peptide-L-methionine + Oxidized thioredoxin ⇌ Peptide-L-methionine (R)-S-oxide + Reduced thioredoxin  (cytosol)
   Genes: EFPG_RS04500
   MetaNetX MNXR85179

Genes: EFPG_RS05260, EFPG_RS05255, EFPG_RS05250, EFPG_RS05265, E6A31_RS12765, upp, WP_002294855.1, EFPG_RS01600, EFPG_RS10670, EFPG_RS04500